A KEGG organism pathway
Organism: Wolbachia endosymbiont of Drosophila simulans wNo (Prokaryotes > Bacteria > Alphaproteobacteria > Wolbachia)
Projected from a reference pathway through KEGG orthologs, so not all of it need apply to this organism.

## Reaction sequence 1 (genes listed for only part of it)
1) Acetyl-CoA + Oxaloacetate <=> Citrate. Citrate + CoA <=> Acetyl-CoA + H2O + Oxaloacetate (R00351, EC 2.3.3.1). Catalysed by citrate synthase: wNo_06790.
2) Citrate <=> cis-Aconitate. Citrate <=> cis-Aconitate + H2O (R01325, EC 4.2.1.3). Catalysed by aconitate hydratase: acnA (wNo_06470).
3) cis-Aconitate <=> Isocitrate. Isocitrate <=> cis-Aconitate + H2O (R01900, EC 4.2.1.3). Catalysed by aconitate hydratase: acnA.
4) Isocitrate => Glyoxylate. Reaction R00479. No gene is listed for this step.
5) Acetyl-CoA + Glyoxylate => (S)-Malate. Reaction R00472 or R00473 then R10612. No gene is listed for this step.
6) (S)-Malate <=> Oxaloacetate. (S)-Malate + NAD+ <=> Oxaloacetate + NADH + H+ (R00342, EC 1.1.1.37). Catalysed by malate dehydrogenase: mdh (wNo_07420).

## Further reactions
- Propanoyl-CoA => (S)-Methylmalonyl-CoA. ATP + Propanoyl-CoA + HCO3- <=> ADP + Orthophosphate + (S)-Methylmalonyl-CoA (R01859, EC 6.4.1.3). Catalysed by propionyl-CoA carboxylase alpha subunit: pccA (wNo_03140); propionyl-CoA carboxylase beta subunit: pccB (wNo_05310).
- 2-Phosphoglycolate => Glycolate. 2-Phosphoglycolate + H2O <=> Glycolate + Orthophosphate (R01334, EC 3.1.3.18). Catalysed by phosphoglycolate phosphatase: wNo_09500.
- Glycine => L-Serine. 5,10-Methylenetetrahydrofolate + Glycine + H2O <=> Tetrahydrofolate + L-Serine (R00945, EC 2.1.2.1). Catalysed by glycine hydroxymethyltransferase: glyA (wNo_04940).
- Glycine => Ammonia. Glycine + Tetrahydrofolate + NAD+ <=> 5,10-Methylenetetrahydrofolate + Ammonia + CO2 + NADH + H+ (R01221, EC 1.4.1.27). Catalysed by dihydrolipoyl dehydrogenase: lpdA2 (wNo_05260), lpdA1 (wNo_00330).
- L-Glutamate => L-Glutamine. ATP + L-Glutamate + Ammonia <=> ADP + Orthophosphate + L-Glutamine (R00253, EC 6.3.1.2). Catalysed by glutamine synthetase: glnA (wNo_11390).

Name of this pathway: Glyoxylate and dicarboxylate metabolism - Wolbachia endosymbiont of Drosophila simulans wNo
KEGG pathway wed00630
Class: Metabolism > Carbohydrate metabolism
